tyrosinen metabolism in an organism or community that the file does not name
Subsystem of new_model_v3 (LewisLabUCSD/celegans_reconciliation), a genome-scale metabolic model of an organism or community that the file does not name. It holds 7 reactions and 6 genes.

reaction | equation | compartment | EC | gene rule | PMID
42A12BOOX_c: 4-(2-Aminoethyl)-1,2-benzenediol:oxygen oxidoreductase(deaminating)(flavin-containing) | H2O + O2 + Dopamine => H+ + Hydrogen peroxide + ammonia + 3,4-dihydroxyphenylacetaldehyde | cytosol | 1.4.3.4 | R13G10.2 | -
34DHPLACOX_c | H2O + Nicotinamide adenine dinucleotide + 3,4-dihydroxyphenylacetaldehyde <=> 2 H+ + Nicotinamide adenine dinucleotide - reduced + 3,4-dihydroxyphenylacetate | cytosol | 1.2.1.3 | (F54D8.32) or (K04F1.15) or (F54D8.3) | 15996007
34DHPHAMT_c: 3,4-Dihydroxyphenylacetate:amet O-methyltransferase | S-Adenosyl-L-methionine + 3,4-dihydroxyphenylacetate => H+ + S-Adenosyl-L-homocysteine + homovanillate | cytosol | 2.1.1.6 | - | -
MONOPHENOL_MONOOXYGENASE_RXN_c: Monophenol monooxygenase | O2 + L-Tyrosine <=> H2O + Dopaquinone | cytosol | 1.14.18.1 | C34G6.2 | -
RXN_11369_c | Dopaquinone + leucodopachrome => 3,4-Dihydroxy-L-phenylalanine + L-dopachrome | cytosol | - | - | -
DOPAQNISO1_c: Dopaquinone isomerase 1 | Dopaquinone => H+ + leucodopachrome | cytosol | - | - | -
34HPPOR_n: 4-hydroxyphenylpyruvate dioxygenase | O2 + 3-(4-Hydroxyphenyl)pyruvate => CO2 + Homogentisate | nucleus | 1.13.11.27 | C31H2.4 | -

Genes: F54D8.32, K04F1.15, F54D8.3, R13G10.2, C34G6.2, C31H2.4